Generated by homology with MetaCyc database (JunGeng/Microbiota-D3): cytidine-5'-diphosphate-glycerol biosynthesis
Organism: Eubacterium limosum
3 reactions and 3 genes.

1. glyceraldehyde reductase (RXN-11709)
   CPD0-1551 + NADH-P-OR-NOP + H+ → glycerol + NAD(P)+  (system)
   Genes: WP_038353780.1
   Evidence: PMID 20729354

2. glycerol-2-phosphotransferase (RXN-11710)
   ATP + glycerol → ADP + glycerol 2-phosphate + H+  (system)
   Genes: WP_013380153.1 or B2M23_RS04030 [WP_038353452.1]
   Evidence: PMID 20729354

3. 1,3-dihydroxyacetone reductase (RXN-11708)
   dihydroxyacetone + NADH-P-OR-NOP + H+ → glycerol + NAD(P)+  (system)
   Genes: WP_038353780.1
   Evidence: PMID 20729354